One subsystem of Lachnobacterium_bovis_C6A12_[LacbovC6A12_FD]-draft (thh32/MiMiC2), a genome-scale metabolic model of Lachnobacterium bovis C6A12: 3 reactions and 1 gene.

reaction | equation | compartment | EC | gene rule | PMID
5,10-methylenetetrahydrofolate:NADP+ oxidoreductase | NADP + 5-10-Methylenetetrahydrofolate <=> NADPH + 5-10-Methenyltetrahydrofolate | cytosol | 1.5.1.5 | scaffold00002_135287_136105 | -
5,10-Methenyltetrahydrofolate 5-hydrolase(decyclizing) | H2O + 5-10-Methenyltetrahydrofolate <=> H+ + 10-Formyltetrahydrofolate | cytosol | 3.5.4.9 | scaffold00002_135287_136105 | -
10-Formyltetrahydrofolate amidohydrolase | H2O + 10-Formyltetrahydrofolate => H+ + Formate + Tetrahydrofolate | cytosol | 3.5.1.10 | - | -

Subsystem: formaldehyde oxidation VII (THF pathway)